Cysteine Metabolism in an organism or community that the file does not name
Subsystem of NGO_557 (aimeepotter/Gc_GENRE_2022), a genome-scale metabolic model of an organism or community that the file does not name. It holds 3 reactions and 3 genes.
The model file names no subsystems; reactions are grouped by the subsystem or pathway that their identifiers have in BiGG, VMH, KEGG or MetaCyc, so a group may be only a fragment of its pathway.

- Cys-Gly + H2O → L-Cysteine + Glycine in the cytosol. Alanyl aminopeptidase (cys-gly) (EC 3.4.11.1, 3.4.11.2, 3.4.11.23), encoded by NGO0158.
- Acetyl-CoA + L-Serine ⇌ O-Acetyl-L-serine + Coenzyme-A in the cytosol. Serine O-acetyltransferase (EC 2.3.1.30), encoded by NGO1423.
- O-Acetyl-L-serine + Hydrogen-sulfide → Acetate + L-Cysteine + H in the cytosol. Cysteine synthase (EC 2.5.1.47, 2.5.1.65), encoded by NGO0340.

Genes: NGO0158, NGO0340, NGO1423